A KEGG organism pathway
Organism: Klebsiella variicola At-22 (Prokaryotes > Bacteria > Enterobacteria > Klebsiella)
Projected from a reference pathway through KEGG orthologs, so not all of it need apply to this organism.

Reactions
Propenoyl-CoA <=> 3-Hydroxypropionyl-CoA. 3-Hydroxypropionyl-CoA <=> Propenoyl-CoA + H2O (R03045, EC 4.2.1.17). Catalysed by enoyl-CoA hydratase: Kvar_2893; 3-hydroxyacyl-CoA dehydrogenase / enoyl-CoA hydratase / 3-hydroxybutyryl-CoA epimerase: Kvar_1326; 3-hydroxyacyl-CoA dehydrogenase / enoyl-CoA hydratase / 3-hydroxybutyryl-CoA epimerase / enoyl-CoA isomerase: Kvar_4892.
3-Oxopropanoate => Acetyl-CoA. 3-Oxopropanoate + CoA + NAD+ <=> Acetyl-CoA + CO2 + NADH + H+ (R00705, EC 1.2.1.18, 1.2.1.27). Catalysed by malonate-semialdehyde dehydrogenase (acetylating) / methylmalonate-semialdehyde dehydrogenase: Kvar_4584.
3-Oxopropanoate => Acetyl-CoA. 3-Oxopropanoate + CoA + NADP+ <=> Acetyl-CoA + CO2 + NADPH + H+ (R00706, EC 1.2.1.18). Catalysed by malonate-semialdehyde dehydrogenase (acetylating) / methylmalonate-semialdehyde dehydrogenase: Kvar_4584.
beta-Alanine <=> 3-Oxopropanoate. beta-Alanine + 2-Oxoglutarate <=> 3-Oxopropanoate + L-Glutamate (R00908, EC 2.6.1.19, 2.6.1.55). Catalysed by 4-aminobutyrate aminotransferase: Kvar_0276; 4-aminobutyrate aminotransferase / (S)-3-amino-2-methylpropionate transaminase / 5-aminovalerate transaminase: Kvar_4132; taurine---2-oxoglutarate transaminase: Kvar_3796.
beta-Alanine => Pantothenate. ATP + (R)-Pantoate + beta-Alanine <=> AMP + Diphosphate + Pantothenate (R02473, EC 6.3.2.1). Catalysed by pantoate--beta-alanine ligase: Kvar_4242.
L-Aspartate => beta-Alanine. L-Aspartate <=> beta-Alanine + CO2 (R00489, EC 4.1.1.11). Catalysed by aspartate 1-decarboxylase: Kvar_4243.
3-Ureidopropionate <=> beta-Alanine. 3-Ureidopropionate + H2O <=> beta-Alanine + CO2 + Ammonia (R00905, EC 3.5.1.6). Catalysed by beta-ureidopropionase / N-carbamoyl-L-amino-acid hydrolase: Kvar_3805.
4-Aminobutyraldehyde => 4-Aminobutanoate. 4-Aminobutyraldehyde + NAD+ + H2O <=> 4-Aminobutanoate + NADH + H+ (R02549, EC 1.2.1.19). Catalysed by aminobutyraldehyde dehydrogenase: Kvar_2381.
1,3-Diaminopropane => 3-Aminopropanal. 1,3-Diaminopropane + Oxygen + H2O <=> 3-Aminopropanal + Ammonia + Hydrogen peroxide (R03139, EC 1.4.3.21). Catalysed by primary-amine oxidase: Kvar_2900.

Name of this pathway: beta-Alanine metabolism - Klebsiella variicola At-22
KEGG pathway kva00410
Class: Metabolism > Metabolism of other amino acids
